Cardiolipin Biosynthesis CL(12:0/i-16:0/18:0/23:0) (SMP0621109)

Organism: Rattus norvegicus
Category: Metabolite Pathway / Metabolic
Propagated by homology from SMP0194182

Summary
Cardiolipin (CL) is an important component of the inner mitochondrial membrane where it constitutes about 20% of the total lipid composition. It is essential for the optimal function of numerous enzymes that are involved in mitochondrial energy metabolism (Wikipedia). Cardiolipin biosynthesis occurs mainly in the mitochondria, but there also exists an alternative synthesis route for CDP-diacylglycerol that takes place in the endoplasmic reticulum. This second route may supplement this pathway. All membrane-localized enzymes are coloured dark green in the image. First, dihydroxyacetone phosphate (or glycerone phosphate) from glycolysis is used by the cytosolic enzyme glycerol-3-phosphate dehydrogenase [NAD(+)] to synthesize sn-glycerol 3-phosphate. Second, the mitochondrial outer membrane enzyme glycerol-3-phosphate acyltransferase esterifies an acyl-group to the sn-1 position of sn-glycerol 3-phosphate to form 1-acyl-sn-glycerol 3-phosphate (lysophosphatidic acid or LPA). Third, the enzyme 1-acyl-sn-glycerol-3-phosphate acyltransferase converts LPA into phosphatidic acid (PA or 1,2-diacyl-sn-glycerol 3-phosphate) by esterifying an acyl-group to the sn-2 position of the glycerol backbone. PA is then transferred to the inner mitochondrial membrane to continue cardiolipin synthesis. Fourth, magnesium-dependent phosphatidate cytidylyltransferase catalyzes the conversion of PA into CDP-diacylglycerol. Fifth, CDP-diacylglycerol--glycerol-3-phosphate 3-phosphatidyltransferase synthesizes phosphatidylglycerophosphate (PGP). Sixth, phosphatidylglycerophosphatase and protein-tyrosine phosphatase dephosphorylates PGP to form phosphatidylglycerol (PG). Last, cardiolipin synthase catalyzes the synthesis of cardiolipin by transferring a phosphatidyl group from a second CDP-diacylglycerol to PG. It requires a divalent metal cation cofactor.

References
PMID 15057822, PMID 22673903, PMID 15489334, PMID 15632090